Pathway: Cyanoamino acid metabolism - Actinoplanes sp. SE50/110
KEGG pathway ase00460
Organism: Actinoplanes sp. SE50/110 (Prokaryotes > Bacteria > Actinomycetota > Actinoplanes)
Derived from the reference map by orthology, which does not show that the pathway is active here.
Class: Metabolism > Metabolism of other amino acids

Reactions:
  3-Cyano-L-alanine => gamma-Glutamyl-beta-cyanoalanine. 3-Cyano-L-alanine + L-Glutamate <=> gamma-Glutamyl-beta-cyanoalanine + H2O (R03970, EC 2.3.2.2). Catalysed by gamma-glutamyltranspeptidase / glutathione hydrolase: ggt (ACPL_6641), ggt (ACPL_733).
  3-Aminopropiononitrile => gamma-Glutamyl-beta-aminopropiononitrile. 3-Aminopropiononitrile + L-Glutamate <=> gamma-Glutamyl-beta-aminopropiononitrile + H2O (R03971, EC 2.3.2.2). Catalysed by gamma-glutamyltranspeptidase / glutathione hydrolase: ggt.
  Dhurrin => (S)-4-Hydroxymandelonitrile. Dhurrin + H2O <=> (S)-4-Hydroxymandelonitrile + beta-D-Glucose (R10035, EC 3.2.1.21). Catalysed by beta-glucosidase: bglK (ACPL_1410), ACPL_2428, bglK (ACPL_2940), bglX (ACPL_6428); beta-glucosidase: bgl (ACPL_533), ACPL_5669, ACPL_6679, ACPL_7941.
  Glycine <=> L-Serine. 5,10-Methylenetetrahydrofolate + Glycine + H2O <=> Tetrahydrofolate + L-Serine (R00945, EC 2.1.2.1). Catalysed by glycine hydroxymethyltransferase: glyA (ACPL_609), glyA (ACPL_7454).
  Prunasin => Mandelonitrile. Prunasin + H2O <=> Mandelonitrile + D-Glucose (R02558, EC 3.2.1.21). Catalysed by beta-glucosidase: bglK, ACPL_2428, bglX; beta-glucosidase: bgl, ACPL_5669, ACPL_6679, ACPL_7941.
  Amygdalin => Prunasin. Prunasin + D-Glucose <=> Amygdalin + H2O (R02985, EC 3.2.1.21). Catalysed by beta-glucosidase: bglK, ACPL_2428, bglX; beta-glucosidase: bgl, ACPL_5669, ACPL_6679, ACPL_7941.
  Lotaustralin => (2R)-2-Hydroxy-2-methylbutanenitrile. Lotaustralin + H2O <=> (2R)-2-Hydroxy-2-methylbutanenitrile + beta-D-Glucose (R10039, EC 3.2.1.21). Catalysed by beta-glucosidase: bglK, ACPL_2428, bglX; beta-glucosidase: bgl, ACPL_5669, ACPL_6679, ACPL_7941.
  Linamarin => Acetone cyanohydrin. Linamarin + H2O <=> Acetone cyanohydrin + beta-D-Glucose (R10040, EC 3.2.1.21). Catalysed by beta-glucosidase: bglK, ACPL_2428, bglX; beta-glucosidase: bgl, ACPL_5669, ACPL_6679, ACPL_7941.
